Citrate cycle (TCA cycle) in Saccharomyces cerevisiae S288C
Subsystem of Model Exported from COBRA Toolbox (hongzhonglu/yeast_GEM_multi_omics_analysis), a genome-scale metabolic model of Saccharomyces cerevisiae S288C. It holds 11 reactions and 20 genes.

1. fumarase, cytoplasmic
   fumarate + H2O ⇌ (S)-malate  (cytoplasm)
   Genes: FUM1 [YPL262W]

2. malate dehydrogenase, cytoplasmic
   (S)-malate + NAD ⇌ H+ + NADH + oxaloacetate  (cytoplasm)
   Genes: MDH2 [YOL126C]

3. isocitrate dehydrogenase (NAD+)
   isocitrate + NAD → 2-oxoglutarate + CO2 + NADH  (cytoplasm)
   Genes: IDH1 [YNL037C] and IDH2 [YOR136W]

4. oxoglutarate dehydrogenase (lipoamide)
   2-oxoglutarate + H+ + lipoamide → CO2 + S(8)-succinyldihydrolipoamide  (cytoplasm)
   Genes: (KGD2 [YDR148C] and LPD1 [YFL018C] and KGD1 [YIL125W] and KGD4 [YFR049W]) or (KGD2 [YDR148C] and LPD1 [YFL018C] and KGD1 [YIL125W])

5. oxoglutarate dehydrogenase (dihydrolipoamide S-succinyltransferase)
   CoA + S(8)-succinyldihydrolipoamide → dihydrolipoamide + succinyl-CoA  (cytoplasm)
   Genes: (KGD2 [YDR148C] and LPD1 [YFL018C] and KGD1 [YIL125W] and KGD4 [YFR049W]) or (KGD2 [YDR148C] and LPD1 [YFL018C] and KGD1 [YIL125W])

6. succinate-CoA ligase (ADP-forming)
   ADP + phosphate + succinyl-CoA → ATP + CoA + succinate  (cytoplasm)
   Genes: LSC2 [YGR244C] and LSC1 [YOR142W]

7. succinate dehydrogenase (ubiquinone-6)
   succinate + ubiquinone-6 ⇌ fumarate + ubiquinol-6  (cytoplasm)
   Genes: (SDH4 [YDR178W] and SDH9 [YJL045W] and SDH3 [YKL141W] and SDH2 [YLL041C]) or (SDH4 [YDR178W] and SDH3 [YKL141W] and SDH1 [YKL148C] and SDH2 [YLL041C]) or (SHH4 [YLR164W] and SDH9 [YJL045W] and SDH3 [YKL141W] and SDH2 [YLL041C])

8. fumarase
   fumarate + H2O ⇌ (S)-malate  (cytoplasm)
   Genes: FUM1 [YPL262W]

9. malate dehydrogenase
   (S)-malate + NAD ⇌ H+ + NADH + oxaloacetate  (cytoplasm)
   Genes: MDH1 [YKL085W]

10. citrate synthase
   acetyl-CoA + H2O + oxaloacetate → citrate + CoA + H+  (cytoplasm)
   Genes: CIT1 [YNR001C] or CIT3 [YPR001W]

11. isocitrate dehydrogenase
   isocitrate + NADP(+) → 2-oxoglutarate + CO2 + NADPH  (cytoplasm)
   Genes: IDP1 [YDL066W]

Genes: CIT1, CIT3, FUM1, IDH1, IDH2, MDH1, MDH2, KGD2, LPD1, KGD1, KGD4, SDH4, SDH9, SDH3, SDH2, SDH1, SHH4, LSC2, LSC1, IDP1